A KEGG organism pathway
Organism: Flavobacterium crocinum (Prokaryotes > Bacteria > Bacteroidota > Flavobacterium)
Derived from the reference map by orthology, which does not show that the pathway is active here.

## Reaction sequence 1 (genes listed for only part of it)
(1) Sulfate => Adenylyl sulfate. ATP + Sulfate <=> Diphosphate + Adenylyl sulfate (R00529, EC 2.7.7.4). Catalysed by sulfate adenylyltransferase subunit 1: HYN56_07790; sulfate adenylyltransferase subunit 2: HYN56_07785.
(2) Adenylyl sulfate => 3'-Phosphoadenylyl sulfate. Reaction R00509. No gene is listed for this step.
(3) 3'-Phosphoadenylyl sulfate => Sulfite. Thioredoxin + 3'-Phosphoadenylyl sulfate <=> Thioredoxin disulfide + Sulfite + Adenosine 3',5'-bisphosphate (R02021, EC 1.8.4.8). Catalysed by phosphoadenosine phosphosulfate reductase: HYN56_07780.
(4) Sulfite => Hydrogen sulfide. Hydrogen sulfide + 3 NADP+ + 3 H2O <=> Sulfite + 3 NADPH + 3 H+ (R00858, EC 1.8.1.2). Catalysed by sulfite reductase (NADPH) flavoprotein alpha-component: HYN56_20055. Alternatively: Hydrogen sulfide + 6 Oxidized ferredoxin + 3 H2O <=> Sulfite + 6 Reduced ferredoxin + 6 H+ (R00859, EC 1.8.7.1). Catalysed by sulfite reductase (ferredoxin): HYN56_07795.

The pathway described above: Sulfur cycle - Flavobacterium crocinum
KEGG pathway fcr01320
Class: Pathway map
